Nucleotide metabolism - Lelliottia amnigena
KEGG pathway laz01232
Organism: Lelliottia amnigena (Prokaryotes > Bacteria > Enterobacteria > Lelliottia)
Projected from a reference pathway through KEGG orthologs, so not all of it need apply to this organism.
Class: Pathway map

Deoxyribonucleotide biosynthesis, ADP/GDP/CDP/UDP => dATP/dGTP/dCTP/dUTP (module M00053, complete in this genome)
1) ADP => dADP. dADP + Thioredoxin disulfide + H2O <=> Thioredoxin + ADP (R02017, EC 1.17.4.1). Catalysed by ribonucleoside-diphosphate reductase alpha chain: A8A57_14545, A8A57_16300; ribonucleoside-diphosphate reductase beta chain: A8A57_14550, A8A57_16305.
2) dADP <=> dATP. ATP + dADP <=> ADP + dATP (R01137, EC 2.7.4.6). Catalysed by nucleoside-diphosphate kinase: A8A57_15535.
3) New starting compound: GDP => dGDP. dGDP + Thioredoxin disulfide + H2O <=> GDP + Thioredoxin (R02019, EC 1.17.4.1). Catalysed by ribonucleoside-diphosphate reductase alpha chain: A8A57_14545, A8A57_16300; ribonucleoside-diphosphate reductase beta chain: A8A57_14550, A8A57_16305.
4) dGDP <=> dGTP. ATP + dGDP <=> ADP + dGTP (R01857, EC 2.7.4.6). Catalysed by nucleoside-diphosphate kinase: A8A57_15535.
5) New starting compound: CDP => dCDP. dCDP + Thioredoxin disulfide + H2O <=> Thioredoxin + CDP (R02024, EC 1.17.4.1). Catalysed by ribonucleoside-diphosphate reductase alpha chain: A8A57_14545, A8A57_16300; ribonucleoside-diphosphate reductase beta chain: A8A57_14550, A8A57_16305.
6) dCDP <=> dCTP. ATP + dCDP <=> ADP + dCTP (R02326, EC 2.7.4.6). Catalysed by nucleoside-diphosphate kinase: A8A57_15535.
7) New starting compound: UDP <=> dUDP. dUDP + Thioredoxin disulfide + H2O <=> Thioredoxin + UDP (R02018, EC 1.17.4.1). Catalysed by ribonucleoside-diphosphate reductase alpha chain: A8A57_14545, A8A57_16300; ribonucleoside-diphosphate reductase beta chain: A8A57_14550, A8A57_16305.
8) dUDP <=> dUTP. ATP + dUDP <=> ADP + dUTP (R02331, EC 2.7.4.6). Catalysed by nucleoside-diphosphate kinase: A8A57_15535.

Pyrimidine deoxyribonucleotide biosynthesis, UDP => dTTP (module M00938, complete in this genome)
1) UDP <=> dUDP. Reaction R02018 (A8A57_14545, A8A57_16300, A8A57_14550, A8A57_16305), as in step 7 of module M00053.
2) dUDP <=> dUTP. Reaction R02331 (A8A57_15535), as in step 8 of module M00053.
3) dUTP => dUMP. dUTP + H2O <=> dUMP + Diphosphate (R02100, EC 3.6.1.23). Catalysed by dUTP diphosphatase: A8A57_00635.
4) dUMP => dTMP. dUMP + 5,10-Methylenetetrahydrofolate <=> Dihydrofolate + dTMP (R02101, EC 2.1.1.45). Catalysed by thymidylate synthase: A8A57_16965.
5) dTMP => dTDP. ATP + dTMP <=> ADP + dTDP (R02094, EC 2.7.4.9). Catalysed by dTMP kinase: A8A57_08450.
6) dTDP <=> dTTP. ATP + dTDP <=> ADP + dTTP (R02093, EC 2.7.4.6). Catalysed by nucleoside-diphosphate kinase: A8A57_15535.

Guanine ribonucleotide biosynthesis, IMP => GDP,GTP (module M00050, complete in this genome)
1) IMP => Xanthosine 5'-phosphate. IMP + NAD+ + H2O <=> Xanthosine 5'-phosphate + NADH + H+ (R01130, EC 1.1.1.205). Catalysed by IMP dehydrogenase: A8A57_15465.
2) Xanthosine 5'-phosphate => GMP. ATP + Xanthosine 5'-phosphate + Ammonia <=> AMP + Diphosphate + GMP (R01230, EC 6.3.5.2). Catalysed by GMP synthase (glutamine-hydrolysing): A8A57_15460. Alternatively: ATP + Xanthosine 5'-phosphate + L-Glutamine + H2O <=> AMP + Diphosphate + GMP + L-Glutamate (R01231, EC 6.3.5.2). Catalysed by GMP synthase (glutamine-hydrolysing): A8A57_15460.
3) GMP <=> GDP. ATP + GMP <=> ADP + GDP (R00332, EC 2.7.4.8). Catalysed by guanylate kinase: A8A57_00590.
4) GDP <=> GTP. ATP + GDP <=> ADP + GTP (R00330, EC 2.7.4.6). Catalysed by nucleoside-diphosphate kinase: A8A57_15535.

Pyrimidine ribonucleotide biosynthesis, UMP => UDP/UTP,CDP/CTP (module M00052, complete in this genome)
1) UMP <=> UDP. ATP + UMP <=> ADP + UDP (R00158, EC 2.7.4.22). Catalysed by uridylate kinase: A8A57_04040.
2) UDP <=> UTP. ATP + UDP <=> ADP + UTP (R00156, EC 2.7.4.6). Catalysed by nucleoside-diphosphate kinase: A8A57_15535.
3) UTP => CTP. ATP + UTP + Ammonia <=> ADP + Orthophosphate + CTP (R00571, EC 6.3.4.2). Catalysed by CTP synthase: pyrG (A8A57_16770). Alternatively: ATP + UTP + L-Glutamine + H2O <=> ADP + Orthophosphate + CTP + L-Glutamate (R00573, EC 6.3.4.2). Catalysed by CTP synthase: pyrG.
4) CTP <=> CDP. ATP + CDP <=> ADP + CTP (R00570, EC 2.7.4.6). Catalysed by nucleoside-diphosphate kinase: A8A57_15535.

Adenine ribonucleotide biosynthesis, IMP => ADP,ATP (module M00049, complete in this genome)
1) IMP => N6-(1,2-Dicarboxyethyl)-AMP. GTP + IMP + L-Aspartate <=> GDP + Orthophosphate + N6-(1,2-Dicarboxyethyl)-AMP (R01135, EC 6.3.4.4). Catalysed by adenylosuccinate synthase: A8A57_02090.
2) N6-(1,2-Dicarboxyethyl)-AMP => AMP. N6-(1,2-Dicarboxyethyl)-AMP <=> Fumarate + AMP (R01083, EC 4.3.2.2). Catalysed by adenylosuccinate lyase: A8A57_08610.
3) AMP <=> ADP. ATP + AMP <=> 2 ADP (R00127, EC 2.7.4.3). Catalysed by adenylate kinase: A8A57_05135.
4) ADP <=> ATP. ATP + NDP <=> ADP + Nucleoside triphosphate (R00331, EC 2.7.4.6). Catalysed by nucleoside-diphosphate kinase: A8A57_15535.

Adenine ribonucleotide degradation, AMP => Urate (module M00958, partly present)
1) AMP => IMP. Reaction R00181. No gene is listed for this step.
2) IMP => Inosine. IMP + H2O <=> Inosine + Orthophosphate (R01126, EC 3.1.3.5, 3.1.3.-). Catalysed by 5'-nucleotidase: A8A57_06315; 5'/3'-nucleotidase: A8A57_16665; 5'-nucleotidase / UDP-sugar diphosphatase: ushA (A8A57_05160); GMP/IMP 5'-nucleotidase: A8A57_19835.
3) From the substrate of step 1: AMP => Adenosine. AMP + H2O <=> Adenosine + Orthophosphate (R00183, EC 3.1.3.5). Catalysed by 5'-nucleotidase: A8A57_06315; 5'/3'-nucleotidase: A8A57_16665; 5'-nucleotidase / UDP-sugar diphosphatase: ushA.
4) Adenosine => Inosine. Adenosine + H2O <=> Inosine + Ammonia (R01560, EC 3.5.4.4). Catalysed by adenosine deaminase: A8A57_09605; purine-nucleoside/S-methyl-5'-thioadenosine phosphorylase / adenosine deaminase: A8A57_15885.
5) Inosine <=> Hypoxanthine. Inosine + Orthophosphate <=> Hypoxanthine + alpha-D-Ribose 1-phosphate (R01863, EC 2.4.2.1). Catalysed by purine-nucleoside phosphorylase: A8A57_15150; purine-nucleoside phosphorylase: A8A57_03155; purine-nucleoside/S-methyl-5'-thioadenosine phosphorylase / adenosine deaminase: A8A57_15885; purine/pyrimidine-nucleoside phosphorylase: A8A57_04565.
6) Hypoxanthine => Xanthine. Reaction R01768 or R01769. No gene is listed for this step.
7) Xanthine => Urate. Reaction R02103 or R02107. No gene is listed for this step.

Guanine ribonucleotide degradation, GMP => Urate (module M00959, partly present)
1) GMP => Guanosine. GMP + H2O <=> Guanosine + Orthophosphate (R01227, EC 3.1.3.5, 3.1.3.-). Catalysed by 5'-nucleotidase: A8A57_06315; 5'/3'-nucleotidase: A8A57_16665; 5'-nucleotidase / UDP-sugar diphosphatase: ushA; GMP/IMP 5'-nucleotidase: A8A57_19835.
2) Guanosine <=> Guanine. Guanosine + Orthophosphate <=> Guanine + alpha-D-Ribose 1-phosphate (R02147, EC 2.4.2.1). Catalysed by purine-nucleoside phosphorylase: A8A57_15150; purine-nucleoside phosphorylase: A8A57_03155; purine-nucleoside/S-methyl-5'-thioadenosine phosphorylase / adenosine deaminase: A8A57_15885; purine/pyrimidine-nucleoside phosphorylase: A8A57_04565.
3) Guanine => Xanthine. Guanine + H2O <=> Xanthine + Ammonia (R01676, EC 3.5.4.3). Catalysed by guanine deaminase: A8A57_05580.
4) Xanthine => Urate. Reaction R02103 or R02107. No gene is listed for this step.

Further reactions
- AMP => Adenine. AMP + H2O <=> Adenine + D-Ribose 5-phosphate (R00182, EC 3.2.2.4). Catalysed by AMP nucleosidase: A8A57_13590; pyrimidine/purine-5'-nucleotide nucleosidase: A8A57_16840.
- Adenine <=> AMP. AMP + Diphosphate <=> Adenine + 5-Phospho-alpha-D-ribose 1-diphosphate (R00190, EC 2.4.2.7). Catalysed by adenine phosphoribosyltransferase: A8A57_05110.
- Adenine => Hypoxanthine. Adenine + H2O <=> Hypoxanthine + Ammonia (R01244, EC 3.5.4.2). Catalysed by adenine deaminase: A8A57_14145.
- Hypoxanthine => IMP. IMP + Diphosphate <=> Hypoxanthine + 5-Phospho-alpha-D-ribose 1-diphosphate (R01132, EC 2.4.2.8). Catalysed by hypoxanthine phosphoribosyltransferase: A8A57_03840.
- GMP => IMP. IMP + Ammonia + NADP+ <=> GMP + NADPH + H+ (R01134, EC 1.7.1.7). Catalysed by GMP reductase: A8A57_03720.
- dGTP => Deoxyguanosine. dGTP + H2O <=> Deoxyguanosine + Triphosphate (R01856, EC 3.1.5.1). Catalysed by dGTPase: A8A57_03995.
- dGMP => Deoxyguanosine. dGMP + H2O <=> Deoxyguanosine + Orthophosphate (R01968, EC 3.1.3.5, 3.1.3.89). Catalysed by 5'-nucleotidase: A8A57_06315; 5'/3'-nucleotidase: A8A57_16665; 5'-deoxynucleotidase: A8A57_14745; 5'-nucleotidase / UDP-sugar diphosphatase: ushA.
- Deoxyguanosine <=> Guanine. Deoxyguanosine + Orthophosphate <=> Guanine + 2-Deoxy-D-ribose 1-phosphate (R01969, EC 2.4.2.1). Catalysed by purine-nucleoside phosphorylase: A8A57_15150; purine-nucleoside phosphorylase: A8A57_03155.
- Guanine => GMP. GMP + Diphosphate <=> Guanine + 5-Phospho-alpha-D-ribose 1-diphosphate (R01229, EC 2.4.2.22, 2.4.2.8). Catalysed by hypoxanthine phosphoribosyltransferase: A8A57_03840; xanthine phosphoribosyltransferase: A8A57_04340.
- dGMP <=> dGDP. ATP + dGMP <=> ADP + dGDP (R02090, EC 2.7.4.8). Catalysed by guanylate kinase: A8A57_00590.
- CMP => Cytosine. CMP + H2O <=> Cytosine + D-Ribose 5-phosphate (R00510, EC 3.2.2.10). Catalysed by pyrimidine/purine-5'-nucleotide nucleosidase: A8A57_16840.
- Cytosine => Uracil. Cytosine + H2O <=> Uracil + Ammonia (R00974, EC 3.5.4.1). Catalysed by cytosine/creatinine deaminase: A8A57_19730.
- Uracil => UMP. UMP + Diphosphate <=> Uracil + 5-Phospho-alpha-D-ribose 1-diphosphate (R00966, EC 2.4.2.9). Catalysed by uracil phosphoribosyltransferase: A8A57_15410.
- UMP => Uridine. UMP + H2O <=> Uridine + Orthophosphate (R00963, EC 3.1.3.5, 3.1.3.-). Catalysed by 5'-nucleotidase: A8A57_06315; 5'/3'-nucleotidase: A8A57_16665; pyrimidine 5'-nucleotidase: A8A57_03100; 5'-nucleotidase / UDP-sugar diphosphatase: ushA.
- Uridine => UMP. ATP + Uridine <=> ADP + UMP (R00964, EC 2.7.1.48). Catalysed by uridine kinase: A8A57_13930.
- UMP => Uracil. UMP + H2O <=> Uracil + D-Ribose 5-phosphate (R12955, EC 3.2.2.10). Catalysed by pyrimidine/purine-5'-nucleotide nucleosidase: A8A57_16840.
- Uridine => UMP. GTP + Uridine <=> GDP + UMP (R00968, EC 2.7.1.48). Catalysed by uridine kinase: A8A57_13930.
- Uridine => Uracil. Uridine + H2O <=> Uracil + D-Ribose (R01080, EC 3.2.2.3, 3.2.2.8). Catalysed by pyrimidine-specific ribonucleoside hydrolase: A8A57_06220.
- Uridine <=> Uracil. Uridine + Orthophosphate <=> Uracil + alpha-D-Ribose 1-phosphate (R01876, EC 2.4.2.2, 2.4.2.3). Catalysed by uridine phosphorylase: A8A57_20635; purine/pyrimidine-nucleoside phosphorylase: A8A57_04565.
- CMP => Cytidine. CMP + H2O <=> Cytidine + Orthophosphate (R00511, EC 3.1.3.5, 3.1.3.-). Catalysed by 5'-nucleotidase: A8A57_06315; 5'/3'-nucleotidase: A8A57_16665; pyrimidine 5'-nucleotidase: A8A57_03100; 5'-nucleotidase / UDP-sugar diphosphatase: ushA.
- Cytidine => CMP. ATP + Cytidine <=> ADP + CMP (R00513, EC 2.7.1.48). Catalysed by uridine kinase: A8A57_13930.
- CMP <=> CDP. ATP + CMP <=> ADP + CDP (R00512, EC 2.7.4.25). Catalysed by CMP/dCMP kinase: A8A57_07685.
- Cytidine => CMP. GTP + Cytidine <=> GDP + CMP (R00517, EC 2.7.1.48). Catalysed by uridine kinase: A8A57_13930.
- Cytidine => Uridine. Cytidine + H2O <=> Uridine + Ammonia (R01878, EC 3.5.4.5). Catalysed by cytidine deaminase: A8A57_14270.
- Cytidine => Cytosine. Cytidine + H2O <=> Cytosine + D-Ribose (R02137, EC 3.2.2.8). Catalysed by pyrimidine-specific ribonucleoside hydrolase: A8A57_06220.
- Cytidine <=> Cytosine. Cytidine + Orthophosphate <=> Cytosine + alpha-D-Ribose 1-phosphate (R02296, EC 2.4.2.2). Catalysed by purine/pyrimidine-nucleoside phosphorylase: A8A57_04565.
- dCTP => dCMP. dCTP + H2O <=> dCMP + Diphosphate (R01668, EC 3.6.1.65). Catalysed by (d)CTP diphosphatase: A8A57_08840.
- dUMP => dUDP. ATP + dUMP <=> ADP + dUDP (R02098, EC 2.7.4.9). Catalysed by dTMP kinase: A8A57_08450.
- dUMP => Deoxyuridine. dUMP + H2O <=> Deoxyuridine + Orthophosphate (R02102, EC 3.1.3.5, 3.1.3.89, 3.1.3.-). Catalysed by 5'-nucleotidase: A8A57_06315; 5'/3'-nucleotidase: A8A57_16665; 5'-deoxynucleotidase: A8A57_14745; pyrimidine 5'-nucleotidase: A8A57_03100; 5'-nucleotidase / UDP-sugar diphosphatase: ushA.
- Deoxyuridine => dUMP. ATP + Deoxyuridine <=> ADP + dUMP (R02099, EC 2.7.1.21). Catalysed by thymidine kinase: A8A57_12010.
- dCMP => Deoxycytidine. dCMP + H2O <=> Deoxycytidine + Orthophosphate (R01664, EC 3.1.3.5, 3.1.3.89, 3.1.3.-). Catalysed by 5'-nucleotidase: A8A57_06315; 5'/3'-nucleotidase: A8A57_16665; 5'-deoxynucleotidase: A8A57_14745; pyrimidine 5'-nucleotidase: A8A57_03100; 5'-nucleotidase / UDP-sugar diphosphatase: ushA.
- dCMP <=> dCDP. ATP + dCMP <=> ADP + dCDP (R01665, EC 2.7.4.25). Catalysed by CMP/dCMP kinase: A8A57_07685.
- Deoxycytidine => Deoxyuridine. Deoxycytidine + H2O <=> Deoxyuridine + Ammonia (R02485, EC 3.5.4.5). Catalysed by cytidine deaminase: A8A57_14270.
- dCTP => dUTP. dCTP + H2O <=> dUTP + Ammonia (R02325, EC 3.5.4.13). Catalysed by dCTP deaminase: A8A57_13925.
- dTMP => Thymidine. dTMP + H2O <=> Thymidine + Orthophosphate (R01569, EC 3.1.3.5, 3.1.3.89, 3.1.3.-). Catalysed by 5'-nucleotidase: A8A57_06315; 5'/3'-nucleotidase: A8A57_16665; 5'-deoxynucleotidase: A8A57_14745; pyrimidine 5'-nucleotidase: A8A57_03100; 5'-nucleotidase / UDP-sugar diphosphatase: ushA.
- Thymidine => dTMP. ATP + Thymidine <=> ADP + dTMP (R01567, EC 2.7.1.21). Catalysed by thymidine kinase: A8A57_12010.
- dTMP => Thymine. dTMP + H2O <=> Thymine + 2-Deoxy-D-ribose 1-phosphate (R12956, EC 3.2.2.10). Catalysed by pyrimidine/purine-5'-nucleotide nucleosidase: A8A57_16840.
- Thymidine <=> Thymine. Thymidine + Orthophosphate <=> Thymine + 2-Deoxy-D-ribose 1-phosphate (R01570, EC 2.4.2.2, 2.4.2.4). Catalysed by thymidine phosphorylase: A8A57_03145; purine/pyrimidine-nucleoside phosphorylase: A8A57_04565.
- dTTP => dTMP. dTTP + H2O <=> dTMP + Diphosphate (R11323, EC 3.6.1.9, 3.6.1.-). Catalysed by nucleoside triphosphate diphosphatase: A8A57_16775; nucleoside triphosphate pyrophosphatase: A8A57_19145.
- Inosine <=> IMP. ATP + Inosine <=> ADP + IMP (R01131, EC 2.7.1.73). Catalysed by inosine kinase: A8A57_05145.
- Adenosine <=> Adenine. Adenosine + Orthophosphate <=> Adenine + alpha-D-Ribose 1-phosphate (R01561, EC 2.4.2.1). Catalysed by purine-nucleoside phosphorylase: A8A57_15150; purine-nucleoside phosphorylase: A8A57_03155; purine-nucleoside/S-methyl-5'-thioadenosine phosphorylase / adenosine deaminase: A8A57_15885; purine/pyrimidine-nucleoside phosphorylase: A8A57_04565.
- Xanthine => Xanthosine 5'-phosphate. Xanthosine 5'-phosphate + Diphosphate <=> Xanthine + 5-Phospho-alpha-D-ribose 1-diphosphate (R02142, EC 2.4.2.22, 2.4.2.8). Catalysed by hypoxanthine phosphoribosyltransferase: A8A57_03840; xanthine phosphoribosyltransferase: A8A57_04340.
- Xanthosine 5'-phosphate => Xanthosine. Xanthosine 5'-phosphate + H2O <=> Xanthosine + Orthophosphate (R02719, EC 3.1.3.5). Catalysed by 5'-nucleotidase: A8A57_06315; 5'/3'-nucleotidase: A8A57_16665; 5'-nucleotidase / UDP-sugar diphosphatase: ushA.
- Xanthosine <=> Xanthine. Xanthosine + Orthophosphate <=> Xanthine + alpha-D-Ribose 1-phosphate (R02297, EC 2.4.2.1). Catalysed by purine-nucleoside phosphorylase: A8A57_15150; purine-nucleoside phosphorylase: A8A57_03155; purine/pyrimidine-nucleoside phosphorylase: A8A57_04565.
- ATP => AMP. ATP + H2O <=> AMP + Diphosphate (R00087, EC 3.6.1.9). Catalysed by nucleoside triphosphate diphosphatase: A8A57_16775.
- ATP => dATP. ATP + Formate <=> dATP + CO2 + H2O (R11634, EC 1.1.98.6). Catalysed by ribonucleoside-triphosphate reductase (formate): A8A57_02485.
- GTP => GMP. GTP + H2O <=> GMP + Diphosphate (R00426, EC 3.6.1.9). Catalysed by nucleoside triphosphate diphosphatase: A8A57_16775.
- GTP => dGTP. GTP + Formate <=> dGTP + CO2 + H2O (R11633, EC 1.1.98.6). Catalysed by ribonucleoside-triphosphate reductase (formate): A8A57_02485.
- UTP => UMP. UTP + H2O <=> UMP + Diphosphate (R00662, EC 3.6.1.9, 3.6.1.-). Catalysed by nucleoside triphosphate diphosphatase: A8A57_16775; nucleoside triphosphate pyrophosphatase: A8A57_19145; UTP pyrophosphatase: A8A57_18340.
- UTP => dUTP. UTP + Formate <=> dUTP + CO2 + H2O (R11635, EC 1.1.98.6). Catalysed by ribonucleoside-triphosphate reductase (formate): A8A57_02485.
- CTP => CMP. CTP + H2O <=> CMP + Diphosphate (R00515, EC 3.6.1.65, 3.6.1.9, 3.6.1.-). Catalysed by nucleoside triphosphate diphosphatase: A8A57_16775; nucleoside triphosphate pyrophosphatase: A8A57_19145; (d)CTP diphosphatase: A8A57_08840.
- CTP => dCTP. CTP + Formate <=> dCTP + CO2 + H2O (R11636, EC 1.1.98.6). Catalysed by ribonucleoside-triphosphate reductase (formate): A8A57_02485.
- Guanosine <=> GMP. ATP + Guanosine <=> ADP + GMP (R01228, EC 2.7.1.73). Catalysed by inosine kinase: A8A57_05145.
- XTP => Xanthosine 5'-phosphate. XTP + H2O <=> Xanthosine 5'-phosphate + Diphosphate (R02720, EC 3.6.1.66). Catalysed by XTP/dITP diphosphohydrolase: A8A57_17530.
- dIDP <=> dITP. ATP + dIDP <=> ADP + dITP (R03530, EC 2.7.4.6). Catalysed by nucleoside-diphosphate kinase: A8A57_15535.
- dITP => 2'-Deoxyinosine 5'-phosphate. dITP + H2O <=> 2'-Deoxyinosine 5'-phosphate + Diphosphate (R03531, EC 3.6.1.66). Catalysed by XTP/dITP diphosphohydrolase: A8A57_17530.
- 2'-Deoxyinosine 5'-phosphate => Deoxyinosine. 2'-Deoxyinosine 5'-phosphate + H2O <=> Deoxyinosine + Orthophosphate (R12958, EC 3.1.3.5, 3.1.3.89). Catalysed by 5'-nucleotidase: A8A57_06315; 5'/3'-nucleotidase: A8A57_16665; 5'-deoxynucleotidase: A8A57_14745; 5'-nucleotidase / UDP-sugar diphosphatase: ushA.
- Deoxyinosine <=> Hypoxanthine. Deoxyinosine + Orthophosphate <=> Hypoxanthine + 2-Deoxy-D-ribose 1-phosphate (R02748, EC 2.4.2.1). Catalysed by purine-nucleoside phosphorylase: A8A57_15150; purine-nucleoside phosphorylase: A8A57_03155.
- XTP => XDP. XTP + H2O <=> XDP + Orthophosphate (R12589, EC 3.6.1.73). Catalysed by inosine/xanthosine triphosphatase: A8A57_03210.
- ITP => IDP. ITP + H2O <=> IDP + Orthophosphate (R00719, EC 3.6.1.73). Catalysed by inosine/xanthosine triphosphatase: A8A57_03210.
- IDP <=> ITP. ATP + IDP <=> ADP + ITP (R00722, EC 2.7.4.6). Catalysed by nucleoside-diphosphate kinase: A8A57_15535.
- dAMP <=> dADP. ATP + dAMP <=> ADP + dADP (R01547, EC 2.7.4.3). Catalysed by adenylate kinase: A8A57_05135.
- dAMP => Deoxyadenosine. dAMP + H2O <=> Deoxyadenosine + Orthophosphate (R02088, EC 3.1.3.5, 3.1.3.89). Catalysed by 5'-nucleotidase: A8A57_06315; 5'/3'-nucleotidase: A8A57_16665; 5'-deoxynucleotidase: A8A57_14745; 5'-nucleotidase / UDP-sugar diphosphatase: ushA.
- Deoxyadenosine => Deoxyinosine. Deoxyadenosine + H2O <=> Deoxyinosine + Ammonia (R02556, EC 3.5.4.4). Catalysed by adenosine deaminase: A8A57_09605.
- Deoxyadenosine <=> Adenine. Deoxyadenosine + Orthophosphate <=> Adenine + 2-Deoxy-D-ribose 1-phosphate (R02557, EC 2.4.2.1). Catalysed by purine-nucleoside phosphorylase: A8A57_15150; purine-nucleoside phosphorylase: A8A57_03155.

Modules complete in this genome
- Adenine ribonucleotide biosynthesis, IMP => ADP,ATP (M00049)
- Guanine ribonucleotide biosynthesis, IMP => GDP,GTP (M00050)
- Pyrimidine ribonucleotide biosynthesis, UMP => UDP/UTP,CDP/CTP (M00052)
- Deoxyribonucleotide biosynthesis, ADP/GDP/CDP/UDP => dATP/dGTP/dCTP/dUTP (M00053)
- Pyrimidine deoxyribonucleotide biosynthesis, UDP => dTTP (M00938)
